One subsystem of Reduced_model_CF_ZeLa_P4_Bio145 (LewisLabUCSD/iCHO3K), a genome-scale metabolic model of an organism or community that the file does not name: 44 reactions and 40 genes.

1. UDP-D-galactose:D-xylose galactosyltransferase, Golgi apparatus
   udpgalactose + xyl-l-ser (protein) -> H+ + udp c9h11n2o12p2 + gal-xyl-l-ser (protein)  (Golgi apparatus)
   Genes: B4galt7

2. UDP-D-galactose:galactosylxylose galactosyltransferase, Golgi apparatus, EC 2.4.1.134
   udpgalactose + gal-xyl-l-ser (protein) -> H+ + udp c9h11n2o12p2 + (gal)2-xyl-l-ser (protein)  (Golgi apparatus)
   Genes: B3galt6

3. UDP-D-glucuronate:galactosylgalactosylxylose glucuronosyltransferase, Golgi apparatus
   udp-d-glucuronate + (gal)2-xyl-l-ser (protein) -> H+ + udp c9h11n2o12p2 + chondroitin sulfate/heparan sulfate linkage region (glca-(gal)2-xyl-l-ser (protein))  (Golgi apparatus)
   Genes: B3gat1 or B3gat3 or B3gat2

4. UDPGal-chondroitin acetylgalactosaminyltransferase I, Golgi
   udp-n-acetyl-d-galactosamine + chondroitin sulfate/heparan sulfate linkage region (glca-(gal)2-xyl-l-ser (protein)) -> H+ + udp c9h11n2o12p2 + chondroitin sulfate precursor (galnac-glca-(gal)2-xyl-l-ser (protein))  (Golgi apparatus)
   Genes: Csgalnact1 or Csgalnact2

5. chondroitin 4-sulfotransferase, Golgi apparatus
   2 3'-phosphoadenosine 5'-phosphosulfate; (2r,3s,4r,5r)-5-(6-amino-9h-purin-9-yl)-4-hydroxy-2-({[(sulfonatooxy)phosphinato]oxy}methyl)oxolan-3-yl phosphate + chondroitin sulfate precursor (galnac-glca-(gal)2-xyl-l-ser (protein)) -> 2 H+ + 2 adenosine 3',5'-bismonophosphate + chondroitin sulfate a (galnac4s-glca), b (idoa2s-galnac4s), and e (galnac4,6dis-glca), precursor 1  (Golgi apparatus)
   Genes: Chst12 or Chst14 or Chst13 or Chst11

6. chondroitin glucuronyltransferase II, Golgi apparatus
   udp-d-glucuronate + chondroitin sulfate a (galnac4s-glca), b (idoa2s-galnac4s), and e (galnac4,6dis-glca), precursor 1 -> H+ + udp c9h11n2o12p2 + chondroitin sulfate a (galnac4s-glca) and b (idoa2s-galnac4s), precursor 2  (Golgi apparatus)
   Genes: (Chsy1 and Chpf) or (Chsy3 and Chpf) or (Chsy1 and Chpf2) or (Chsy3 and Chpf2)

7. uridine diphosphoacetylgalactosamine-chondroitin acetylgalactosaminyltransferase II, Golgi
   udp-n-acetyl-d-glucosamine + chondroitin sulfate a (galnac4s-glca) and b (idoa2s-galnac4s), precursor 2 -> H+ + udp c9h11n2o12p2 + chondroitin sulfate a (galnac4s-glca) and b (idoa2s-galnac4s), precursor 3  (Golgi apparatus)
   Genes: (Chsy1 and Chpf) or (Chsy3 and Chpf) or Csgalnact2 or Csgalnact1

8. chondroitin-glucuronate 5-epimerase
   chondroitin sulfate a (galnac4s-glca) and b (idoa2s-galnac4s), precursor 3 -> chondroitin sulfate b (idoa2s-galnac4s), precursor 4  (Golgi apparatus)
   Genes: Dse

9. chondroitin 4-sulfotransferase, Golgi apparatus
   3'-phosphoadenosine 5'-phosphosulfate; (2r,3s,4r,5r)-5-(6-amino-9h-purin-9-yl)-4-hydroxy-2-({[(sulfonatooxy)phosphinato]oxy}methyl)oxolan-3-yl phosphate + chondroitin sulfate b (idoa2s-galnac4s), precursor 4 -> H+ + adenosine 3',5'-bismonophosphate + chondroitin sulfate b (idoa2s-galnac4s), precursor 5  (Golgi apparatus)
   Genes: Chst12 or Chst14 or Chst13 or Chst11

10. uronyl 2-sulfotransferase, Golgi
   3'-phosphoadenosine 5'-phosphosulfate; (2r,3s,4r,5r)-5-(6-amino-9h-purin-9-yl)-4-hydroxy-2-({[(sulfonatooxy)phosphinato]oxy}methyl)oxolan-3-yl phosphate + chondroitin sulfate b (idoa2s-galnac4s), precursor 5 -> H+ + adenosine 3',5'-bismonophosphate + chondroitin sulfate b / dermatan sulfate (idoa2s-galnac4s) proteoglycan  (Golgi apparatus)
   Genes: Ust

11. chondroitin 4-sulfotransferase, Golgi apparatus
   3'-phosphoadenosine 5'-phosphosulfate; (2r,3s,4r,5r)-5-(6-amino-9h-purin-9-yl)-4-hydroxy-2-({[(sulfonatooxy)phosphinato]oxy}methyl)oxolan-3-yl phosphate + chondroitin sulfate a (galnac4s-glca) and b (idoa2s-galnac4s), precursor 3 -> H+ + adenosine 3',5'-bismonophosphate + chondroitin sulfate a (galnac4s-glca) proteoglycan  (Golgi apparatus)
   Genes: Chst12 or Chst14 or Chst13 or Chst11

12. chondroitin 6-sulfotransferase, Golgi apparatus
   2 3'-phosphoadenosine 5'-phosphosulfate; (2r,3s,4r,5r)-5-(6-amino-9h-purin-9-yl)-4-hydroxy-2-({[(sulfonatooxy)phosphinato]oxy}methyl)oxolan-3-yl phosphate + chondroitin sulfate precursor (galnac-glca-(gal)2-xyl-l-ser (protein)) -> 2 H+ + 2 adenosine 3',5'-bismonophosphate + chondroitin sulfate c (galnac6s-glca) and d (glcnac6s-glca2s), precursor 1  (Golgi apparatus)
   Genes: Hs6st3 or Hs6st1 or Hs6st2

13. chondroitin glucuronyltransferase II, Golgi apparatus
   udp-d-glucuronate + chondroitin sulfate c (galnac6s-glca) and d (glcnac6s-glca2s), precursor 1 -> H+ + udp c9h11n2o12p2 + chondroitin sulfate c (galnac6s-glca), precursor 2  (Golgi apparatus)
   Genes: (Chsy1 and Chpf) or (Chsy3 and Chpf) or (Chsy1 and Chpf2) or (Chsy3 and Chpf2)

14. uridine diphosphoacetylgalactosamine-chondroitin acetylgalactosaminyltransferase II, Golgi
   udp-n-acetyl-d-glucosamine + chondroitin sulfate c (galnac6s-glca), precursor 2 -> H+ + udp c9h11n2o12p2 + chondroitin sulfate c (galnac6s-glca), precursor 3  (Golgi apparatus)
   Genes: (Chsy1 and Chpf) or (Chsy3 and Chpf) or Csgalnact2 or Csgalnact1

15. chondroitin 6-sulfotransferase, Golgi apparatus
   3'-phosphoadenosine 5'-phosphosulfate; (2r,3s,4r,5r)-5-(6-amino-9h-purin-9-yl)-4-hydroxy-2-({[(sulfonatooxy)phosphinato]oxy}methyl)oxolan-3-yl phosphate + chondroitin sulfate c (galnac6s-glca), precursor 3 -> H+ + adenosine 3',5'-bismonophosphate + chondroitin sulfate c (galnac6s-glca) proteoglycan  (Golgi apparatus)
   Genes: Hs6st3 or Hs6st1 or Hs6st2

16. chondroitin 2-sulfotransferase, Golgi
   3'-phosphoadenosine 5'-phosphosulfate; (2r,3s,4r,5r)-5-(6-amino-9h-purin-9-yl)-4-hydroxy-2-({[(sulfonatooxy)phosphinato]oxy}methyl)oxolan-3-yl phosphate + chondroitin sulfate c (galnac6s-glca) and d (glcnac6s-glca2s), precursor 1 -> H+ + adenosine 3',5'-bismonophosphate + chondroitin sulfate d (glcnac6s-glca2s) precursor 2  (Golgi apparatus)
   Genes: Ust

17. chondroitin glucuronyltransferase II, Golgi apparatus
   udp-d-glucuronate + chondroitin sulfate d (glcnac6s-glca2s) precursor 2 -> H+ + udp c9h11n2o12p2 + chondroitin sulfate d (glcnac6s-glca2s), precursor 3  (Golgi apparatus)
   Genes: (Chsy1 and Chpf) or (Chsy3 and Chpf) or (Chsy1 and Chpf2) or (Chsy3 and Chpf2)

18. uridine diphosphoacetylgalactosamine-chondroitin acetylgalactosaminyltransferase II, Golgi
   udp-n-acetyl-d-glucosamine + chondroitin sulfate d (glcnac6s-glca2s), precursor 3 -> H+ + udp c9h11n2o12p2 + chondroitin sulfate d (glcnac6s-glca2s), precursor 4  (Golgi apparatus)
   Genes: (Chsy1 and Chpf) or (Chsy3 and Chpf) or Csgalnact2 or Csgalnact1

19. chondroitin 6-sulfotransferase, Golgi apparatus
   3'-phosphoadenosine 5'-phosphosulfate; (2r,3s,4r,5r)-5-(6-amino-9h-purin-9-yl)-4-hydroxy-2-({[(sulfonatooxy)phosphinato]oxy}methyl)oxolan-3-yl phosphate + chondroitin sulfate d (glcnac6s-glca2s), precursor 4 -> H+ + adenosine 3',5'-bismonophosphate + chondroitin sulfate d (glcnac6s-glca2s), precursor 5  (Golgi apparatus)
   Genes: Hs6st3 or Hs6st1 or Hs6st2

20. chondroitin 2-sulfotransferase, Golgi
   3'-phosphoadenosine 5'-phosphosulfate; (2r,3s,4r,5r)-5-(6-amino-9h-purin-9-yl)-4-hydroxy-2-({[(sulfonatooxy)phosphinato]oxy}methyl)oxolan-3-yl phosphate + chondroitin sulfate d (glcnac6s-glca2s), precursor 5 -> H+ + adenosine 3',5'-bismonophosphate + chondroitin sulfate d (glcnac6s-glca2s) proteoglycan  (Golgi apparatus)
   Genes: Ust

21. chondroitin 4-sulfotransferase, Golgi apparatus
   2 3'-phosphoadenosine 5'-phosphosulfate; (2r,3s,4r,5r)-5-(6-amino-9h-purin-9-yl)-4-hydroxy-2-({[(sulfonatooxy)phosphinato]oxy}methyl)oxolan-3-yl phosphate + chondroitin sulfate c (galnac6s-glca) and d (glcnac6s-glca2s), precursor 1 -> 2 H+ + 2 adenosine 3',5'-bismonophosphate + chondroitin sulfate e (galnac4,6dis-glca), precursor 2  (Golgi apparatus)

22. chondroitin glucuronyltransferase II, Golgi apparatus
   udp-d-glucuronate + chondroitin sulfate e (galnac4,6dis-glca), precursor 2 -> H+ + udp c9h11n2o12p2 + chondroitin sulfate e (galnac4,6dis-glca), precursor 3  (Golgi apparatus)
   Genes: (Chsy1 and Chpf) or (Chsy3 and Chpf) or (Chsy1 and Chpf2) or (Chsy3 and Chpf2)

23. uridine diphosphoacetylgalactosamine-chondroitin acetylgalactosaminyltransferase II, Golgi
   udp-n-acetyl-d-glucosamine + chondroitin sulfate e (galnac4,6dis-glca), precursor 3 -> H+ + udp c9h11n2o12p2 + chondroitin sulfate e (galnac4,6dis-glca), precursor 4  (Golgi apparatus)
   Genes: (Chsy1 and Chpf) or (Chsy3 and Chpf) or Csgalnact2 or Csgalnact1

24. chondroitin 4-sulfotransferase, Golgi apparatus
   3'-phosphoadenosine 5'-phosphosulfate; (2r,3s,4r,5r)-5-(6-amino-9h-purin-9-yl)-4-hydroxy-2-({[(sulfonatooxy)phosphinato]oxy}methyl)oxolan-3-yl phosphate + chondroitin sulfate e (galnac4,6dis-glca), precursor 4 -> H+ + adenosine 3',5'-bismonophosphate + chondroitin sulfate e (galnac4,6dis-glca), precursor 5a  (Golgi apparatus)
   Genes: Chst12 or Chst14 or Chst13 or Chst11

25. chondroitin 6-sulfotransferase, Golgi apparatus
   3'-phosphoadenosine 5'-phosphosulfate; (2r,3s,4r,5r)-5-(6-amino-9h-purin-9-yl)-4-hydroxy-2-({[(sulfonatooxy)phosphinato]oxy}methyl)oxolan-3-yl phosphate + chondroitin sulfate e (galnac4,6dis-glca), precursor 5a -> H+ + adenosine 3',5'-bismonophosphate + chondroitin sulfate e (galnac4,6dis-glca) proteoglycan  (Golgi apparatus)
   Genes: Chst7

26. chondroitin 6-sulfotransferase, Golgi apparatus
   3'-phosphoadenosine 5'-phosphosulfate; (2r,3s,4r,5r)-5-(6-amino-9h-purin-9-yl)-4-hydroxy-2-({[(sulfonatooxy)phosphinato]oxy}methyl)oxolan-3-yl phosphate + chondroitin sulfate e (galnac4,6dis-glca), precursor 4 -> H+ + adenosine 3',5'-bismonophosphate + chondroitin sulfate e (galnac4,6dis-glca), precursor 5b  (Golgi apparatus)
   Genes: Hs6st3 or Hs6st1 or Hs6st2

27. chondroitin 4-sulfotransferase, Golgi apparatus
   3'-phosphoadenosine 5'-phosphosulfate; (2r,3s,4r,5r)-5-(6-amino-9h-purin-9-yl)-4-hydroxy-2-({[(sulfonatooxy)phosphinato]oxy}methyl)oxolan-3-yl phosphate + chondroitin sulfate e (galnac4,6dis-glca), precursor 5b -> H+ + adenosine 3',5'-bismonophosphate + chondroitin sulfate e (galnac4,6dis-glca) proteoglycan  (Golgi apparatus)

28. alpha-N-acetylglucosaminyltransferase I, Golgi apparatus
   udp-n-acetyl-d-glucosamine + chondroitin sulfate/heparan sulfate linkage region (glca-(gal)2-xyl-l-ser (protein)) -> H+ + udp c9h11n2o12p2 + heparan sulfate, precursor 1  (Golgi apparatus)
   Genes: Extl3 or Extl2

29. heparan glucuronyltransferase II
   udp-d-glucuronate + heparan sulfate, precursor 1 -> H+ + udp c9h11n2o12p2 + heparan sulfate, precursor 2  (Golgi apparatus)
   Genes: Ext1 and Ext2

30. Alpha-N-acetylglucosaminyltransferase II
   udp-n-acetyl-d-glucosamine + heparan sulfate, precursor 2 -> H+ + udp c9h11n2o12p2 + heparan sulfate, precursor 3  (Golgi apparatus)
   Genes: (Extl3 or Extl1 or Ext1) and Ext2

31. heparan glucuronyltransferase II
   udp-d-glucuronate + heparan sulfate, precursor 3 -> H+ + udp c9h11n2o12p2 + heparan sulfate, precursor 4  (Golgi apparatus)
   Genes: Ext1 and Ext2

32. alpha-N-acetylglucosaminyltransferase II
   udp-n-acetyl-d-glucosamine + heparan sulfate, precursor 4 -> H+ + udp c9h11n2o12p2 + heparan sulfate, precursor 5  (Golgi apparatus)
   Genes: (Extl3 or Extl1 or Ext1) and Ext2

33. heparan glucuronyltransferase II
   udp-d-glucuronate + heparan sulfate, precursor 5 -> H+ + udp c9h11n2o12p2 + heparan sulfate, precursor 6  (Golgi apparatus)
   Genes: Ext1 and Ext2

34. alpha-N-acetylglucosaminyltransferase II
   udp-n-acetyl-d-glucosamine + heparan sulfate, precursor 6 -> H+ + udp c9h11n2o12p2 + heparan sulfate, precursor 7  (Golgi apparatus)
   Genes: (Extl3 or Extl1 or Ext1) and Ext2

35. heparan glucuronyltransferase II
   udp-d-glucuronate + heparan sulfate, precursor 7 -> H+ + udp c9h11n2o12p2 + heparan sulfate, precursor 8  (Golgi apparatus)
   Genes: Ext1 and Ext2

36. alpha-N-acetylglucosaminyltransferase II
   udp-n-acetyl-d-glucosamine + heparan sulfate, precursor 8 -> H+ + udp c9h11n2o12p2 + heparan sulfate, precursor 9  (Golgi apparatus)
   Genes: (Extl3 or Extl1 or Ext1) and Ext2

37. GlcNAc N-deacetylase / N-sulfotransferase
   4 h2o + 4 3'-phosphoadenosine 5'-phosphosulfate; (2r,3s,4r,5r)-5-(6-amino-9h-purin-9-yl)-4-hydroxy-2-({[(sulfonatooxy)phosphinato]oxy}methyl)oxolan-3-yl phosphate + heparan sulfate, precursor 9 -> 4 H+ + 4 adenosine 3',5'-bismonophosphate + 4 acetate + heparan sulfate, precursor 10  (Golgi apparatus)
   Genes: LOC100758983 or LOC100762108 or Ndst1 or Ndst2

38. heparosan-N-sulfate-glucuronate 5-epimerase
   heparan sulfate, precursor 10 -> heparan sulfate, precursor 11  (Golgi apparatus)
   Genes: Glce

39. uronyl 2-sulfotransferase, Golgi
   2 3'-phosphoadenosine 5'-phosphosulfate; (2r,3s,4r,5r)-5-(6-amino-9h-purin-9-yl)-4-hydroxy-2-({[(sulfonatooxy)phosphinato]oxy}methyl)oxolan-3-yl phosphate + heparan sulfate, precursor 11 -> 2 H+ + 2 adenosine 3',5'-bismonophosphate + heparan sulfate, precursor 12  (Golgi apparatus)
   Genes: LOC100760748

40. heparan sulfate 6-sulfotransferase, Golgi apparatus
   3 3'-phosphoadenosine 5'-phosphosulfate; (2r,3s,4r,5r)-5-(6-amino-9h-purin-9-yl)-4-hydroxy-2-({[(sulfonatooxy)phosphinato]oxy}methyl)oxolan-3-yl phosphate + heparan sulfate, precursor 12 -> 3 H+ + 3 adenosine 3',5'-bismonophosphate + heparan sulfate, precursor 13  (Golgi apparatus)
   Genes: Hs6st3 or Hs6st1 or Hs6st2

41. heparin-glucosamine 3-O-sulfotransferase
   3'-phosphoadenosine 5'-phosphosulfate; (2r,3s,4r,5r)-5-(6-amino-9h-purin-9-yl)-4-hydroxy-2-({[(sulfonatooxy)phosphinato]oxy}methyl)oxolan-3-yl phosphate + heparan sulfate, precursor 13 -> H+ + adenosine 3',5'-bismonophosphate + heparan sulfate, precursor 14  (Golgi apparatus)
   Genes: Hs3st1 or Hs3st2 or LOC100770573 or Hs3st5 or Hs3st6

42. heparin-glucosamine 3-O-sulfotransferase
   3'-phosphoadenosine 5'-phosphosulfate; (2r,3s,4r,5r)-5-(6-amino-9h-purin-9-yl)-4-hydroxy-2-({[(sulfonatooxy)phosphinato]oxy}methyl)oxolan-3-yl phosphate + heparan sulfate, precursor 14 -> H+ + adenosine 3',5'-bismonophosphate + heparan sulfate, precursor 15  (Golgi apparatus)
   Genes: Hs3st1 or Hs3st2 or LOC100770573 or Hs3st5 or Hs3st6

43. heparin-glucosamine 3-O-sulfotransferase
   3'-phosphoadenosine 5'-phosphosulfate; (2r,3s,4r,5r)-5-(6-amino-9h-purin-9-yl)-4-hydroxy-2-({[(sulfonatooxy)phosphinato]oxy}methyl)oxolan-3-yl phosphate + heparan sulfate, precursor 15 -> H+ + adenosine 3',5'-bismonophosphate + heparan sulfate proteoglycan  (Golgi apparatus)
   Genes: Hs3st1 or Hs3st2 or LOC100770573 or Hs3st5 or Hs3st6

44. UDP-xylose:protein xylosyltransferase, endoplasmic reticulum
   udp-d-xylose + protein-linked serine residue (glycosaminoglycan attachment site) -> H+ + udp c9h11n2o12p2 + xyl-l-ser (protein)  (endoplasmic reticulum)
   Genes: Xylt1 or Xylt2 or LOC107980432

Subsystem: CHONDROITIN SYNTHESIS